MUC-GLYCAN DEG in an organism or community that the file does not name
Subsystem of GCF_000203855.3_ASM20385v3_genomic (zimmmermann-kogadeeva-group/GEMsembler), a genome-scale metabolic model of an organism or community that the file does not name. It holds 44 reactions and 4 genes.

reaction | equation | compartment | EC | gene rule | PMID
Galactosylglycerol galactohydrolase | H2O + Galactosylglycerol => Glycerol + Galactose | cytosol | 3.2.1.22 | NC_004567.2_3096775_3094703 | -
3-O-alpha-D-Galactosyl-1D-myo-inositol galactohydrolase | H2O + Galactinol => Galactose + L-Inositol | cytosol | 3.2.1.22 | NC_004567.2_3096775_3094703 | -
Epimelibiose galactohydrolase | H2O + Epimelibiose => Galactose + D-Mannose | cytosol | 3.2.1.22 | NC_004567.2_3096775_3094703 | -
glycosyl hydrolase family 35 protein | H2O + Lactose-6-phosphate => Phosphate + LACT | cytosol | 3.2.1.23 | NC_004567.2_3091774_3093651 and NC_004567.2_3093638_3094591 and NC_004567.2_3076528_3074501 | -
Lactose galactohydrolase | H2O + LACT => D-Glucose + Galactose | cytosol | 3.2.1.108 | NC_004567.2_3091774_3093651 and NC_004567.2_3093638_3094591 and NC_004567.2_3076528_3074501 | -
Lactose galactohydrolase | H2O + LACT => Galactose + ALPHA-D-GLUCOSE | cytosol | 3.2.1.108 | NC_004567.2_3091774_3093651 and NC_004567.2_3093638_3094591 and NC_004567.2_3076528_3074501 | -
Melibiitol galactohydrolase | H2O + Melibiitol => Sorbitol + Galactose | cytosol | 3.2.1.22 | NC_004567.2_3096775_3094703 | -
beta-D-Galactosyl-1,4-beta-D-glucosylceramide galactohydrolase | H2O + LacCer => beta D-Galactose + Glucocerebroside | cytosol | 3.2.1.23 | NC_004567.2_3091774_3093651 and NC_004567.2_3093638_3094591 and NC_004567.2_3076528_3074501 | -
a-galactosidase (stachyose) | H2O + Stachyose => Galactose + Melitose | cytosol | 3.2.1.22 | NC_004567.2_3096775_3094703 | -
Raffinose galactohydrolase | H2O + Melitose => Sucrose + Galactose | cytosol | 3.2.1.22 | NC_004567.2_3096775_3094703 | -
Raffinose galactohydrolase | H2O + Melitose => Sucrose + beta D-Galactose | cytosol | 3.2.1.22 | NC_004567.2_3096775_3094703 | -
Raffinose galactohydrolase | H2O + Melitose => Sucrose + alpha-D-Galactose | cytosol | 3.2.1.22 | NC_004567.2_3096775_3094703 | -
alpha-galactosidase, putative / melibiase, putative / alpha-D-galactoside galactohydrolase, putative | H2O + Digalactosylceramide <=> Galactose + Cerebroside | cytosol | 3.2.1.22 | NC_004567.2_3096775_3094703 | -
alpha-galactosidase, putative / melibiase, putative / alpha-D-galactoside galactohydrolase, putative | H2O + DGDG <=> Galactose + MGDG | cytosol | 3.2.1.22 | NC_004567.2_3096775_3094703 | -
glycosyl hydrolase family 35 protein | H2O + GM1 <=> Galactose + GM2 | cytosol | 3.2.1.23 | NC_004567.2_3091774_3093651 and NC_004567.2_3093638_3094591 and NC_004567.2_3076528_3074501 | -
3-Ketolactose galactohydrolase | H2O + 3-Ketolactose => beta-D-Glucose + 3-Keto-beta-D-galactose | cytosol | 3.2.1.23 | NC_004567.2_3091774_3093651 and NC_004567.2_3093638_3094591 and NC_004567.2_3076528_3074501 | -
Gal-beta1->3GalNAc-beta1->4Gal-beta1->4Glc-beta1->1'Cer galactohydrolase | H2O + GA1 => Galactose + GA2 | cytosol | 3.2.1.23 | NC_004567.2_3091774_3093651 and NC_004567.2_3093638_3094591 and NC_004567.2_3076528_3074501 | -
rxn03838 | H2O + Manninotriose => Galactose + Melibiose | cytosol | 3.2.1.22 | NC_004567.2_3096775_3094703 | -
melibiose galactohydrolase | H2O + Melibiose => D-Glucose + Galactose | cytosol | 3.2.1.22 | NC_004567.2_3096775_3094703 | -
alpha-D-galactosidase | H2O + Melibiose => beta-D-Glucose + alpha-D-Galactose | cytosol | 3.2.1.22 | NC_004567.2_3096775_3094703 | -
melibiose galactohydrolase | H2O + Melibiose => ALPHA-D-GLUCOSE + alpha-D-Galactose | cytosol | 3.2.1.22 | NC_004567.2_3096775_3094703 | -
beta-D-Galactosyl-1,4-beta-D-glucosylceramide galactohydrolase | H2O + LacCer => Galactose + Glucocerebroside | cytosol | 3.2.1.23 | NC_004567.2_3091774_3093651 and NC_004567.2_3093638_3094591 and NC_004567.2_3076528_3074501 | -
Digalactosylceramide galactohydrolase | H2O + Digalactosylceramide => Galactose + Cerebroside | cytosol | 3.2.1.22 | NC_004567.2_3096775_3094703 | -
Digalactosyl-diacylglycerol galactohydrolase | H2O + DGDG => Galactose + MGDG | cytosol | 3.2.1.22 | NC_004567.2_3096775_3094703 | -
D-Galactosyl-N-acetyl-D-galactosaminyl-(N-acetylneuraminyl)-D- galactosyl-D-glucosylceramide galactohydrolase | H2O + GM1 => Galactose + GM2 | cytosol | 3.2.1.23 | NC_004567.2_3091774_3093651 and NC_004567.2_3093638_3094591 and NC_004567.2_3076528_3074501 | -
Galactosylglycerol galactohydrolase | H2O + Galactosylglycerol => Glycerol + beta D-Galactose | cytosol | 3.2.1.22 | NC_004567.2_3096775_3094703 | -
Galactosylglycerol galactohydrolase | H2O + Galactosylglycerol => Glycerol + alpha-D-Galactose | cytosol | 3.2.1.22 | NC_004567.2_3096775_3094703 | -
1-alpha-D-Galactosyl-myo-inositol galactohydrolase | H2O + Galactinol => L-Inositol + beta D-Galactose | cytosol | 3.2.1.22 | NC_004567.2_3096775_3094703 | -
1-alpha-D-Galactosyl-myo-inositol galactohydrolase | H2O + Galactinol => L-Inositol + alpha-D-Galactose | cytosol | 3.2.1.22 | NC_004567.2_3096775_3094703 | -
Epimelibiose galactohydrolase | H2O + Epimelibiose => alpha-D-Galactose + ALPHA-D-MANNOSE | cytosol | 3.2.1.22 | NC_004567.2_3096775_3094703 | -
Melibiitol galactohydrolase | H2O + Melibiitol => Sorbitol + beta D-Galactose | cytosol | 3.2.1.22 | NC_004567.2_3096775_3094703 | -
Melibiitol galactohydrolase | H2O + Melibiitol => Sorbitol + alpha-D-Galactose | cytosol | 3.2.1.22 | NC_004567.2_3096775_3094703 | -
R06099 | H2O + LacCer => Glucocerebroside + alpha-D-Galactose | cytosol | 3.2.1.23 | NC_004567.2_3091774_3093651 and NC_004567.2_3093638_3094591 and NC_004567.2_3076528_3074501 | -
R03634 | H2O + Stachyose => Melitose + beta D-Galactose | cytosol | 3.2.1.22 | NC_004567.2_3096775_3094703 | -
R03634 | H2O + Stachyose => Melitose + alpha-D-Galactose | cytosol | 3.2.1.22 | NC_004567.2_3096775_3094703 | -
Digalactosylceramide galactohydrolase | H2O + Digalactosylceramide => beta D-Galactose + Cerebroside | cytosol | 3.2.1.22 | NC_004567.2_3096775_3094703 | -
Digalactosylceramide galactohydrolase | H2O + Digalactosylceramide => Cerebroside + alpha-D-Galactose | cytosol | 3.2.1.22 | NC_004567.2_3096775_3094703 | -
Digalactosyl-diacylglycerol galactohydrolase | H2O + 2,3-Di-O-acyl-1-O-(6-O-alpha-D-galactosyl-beta-D-galactosyl)-D- glycerol => beta D-Galactose + MGDG | cytosol | 3.2.1.22 | NC_004567.2_3096775_3094703 | -
Digalactosyl-diacylglycerol galactohydrolase | H2O + 2,3-Di-O-acyl-1-O-(6-O-alpha-D-galactosyl-beta-D-galactosyl)-D- glycerol => MGDG + alpha-D-Galactose | cytosol | 3.2.1.22 | NC_004567.2_3096775_3094703 | -
D-Galactosyl-N-acetyl-D-galactosaminyl-(N-acetylneuraminyl)-D- galactosyl-D-glucosylceramide galactohydrolase | H2O + GM1 => beta D-Galactose + GM2 | cytosol | 3.2.1.23 | NC_004567.2_3091774_3093651 and NC_004567.2_3093638_3094591 and NC_004567.2_3076528_3074501 | -
D-Galactosyl-N-acetyl-D-galactosaminyl-(N-acetylneuraminyl)-D- galactosyl-D-glucosylceramide galactohydrolase | H2O + GM1 => GM2 + alpha-D-Galactose | cytosol | 3.2.1.23 | NC_004567.2_3091774_3093651 and NC_004567.2_3093638_3094591 and NC_004567.2_3076528_3074501 | -
Gal-beta1->3GalNAc-beta1->4Gal-beta1->4Glc-beta1->1'Cer galactohydrolase | H2O + GA1 => beta D-Galactose + GA2 | cytosol | 3.2.1.23 | NC_004567.2_3091774_3093651 and NC_004567.2_3093638_3094591 and NC_004567.2_3076528_3074501 | -
Gal-beta1->3GalNAc-beta1->4Gal-beta1->4Glc-beta1->1'Cer galactohydrolase | H2O + GA1 => GA2 + alpha-D-Galactose | cytosol | 3.2.1.23 | NC_004567.2_3091774_3093651 and NC_004567.2_3093638_3094591 and NC_004567.2_3076528_3074501 | -
R05549 | H2O + Manninotriose => Melibiose + alpha-D-Galactose | cytosol | 3.2.1.22 | NC_004567.2_3096775_3094703 | -

Genes: NC_004567.2_3091774_3093651, NC_004567.2_3093638_3094591, NC_004567.2_3076528_3074501, NC_004567.2_3096775_3094703